One subsystem of blankName (saracardoso/Metabolic_Models), a genome-scale metabolic model of Homo sapiens: 19 reactions and 16 genes.

- FAD + linoleoyl-CoA → FADH2 + trans,cis,cis-2,9,12-octadecatrienoyl-CoA in the mitochondria. MAR03275 (EC 1.3.8.7, 1.3.8.8, 1.3.8.9, 1.3.99.-), encoded by ACADVL or ACADL or ACADM or ACAD9. PMID 8973539, 10407780, 11356167. MetaNetX MNXR125224.
- H2O + trans,cis,cis-2,9,12-octadecatrienoyl-CoA → (3S)-3-hydroxylinoleoyl-CoA in the mitochondria. MAR03277 (EC 4.2.1.17), encoded by HADHA and EHHADH and ECHS1. PMID 9920399, 10407780, 7923814, 9568246.
- (3S)-3-hydroxylinoleoyl-CoA + NAD+ → 3-oxolinoleoyl-CoA + H+ + NADH in the mitochondria. MAR03278 (EC 1.1.1.35, 1.1.1.211), encoded by HSD17B10 and HADHA and HADH. PMID 7846063.
- 3-oxolinoleoyl-CoA + CoA → acetyl-CoA + cis,cis-palmito-7,10-dienoyl-CoA in the mitochondria. MAR03279 (EC 2.3.1.16, 1.1.1.211), encoded by HADHA and HADHB and ACAA2. PMID 10407780, 9920399, 7923814, 9568246.
- cis,cis-palmito-7,10-dienoyl-CoA + FAD → FADH2 + trans,cis,cis-2,7,10-hexadecatrienoyl-CoA in the mitochondria. MAR03280 (EC 1.3.8.7, 1.3.8.8, 1.3.8.9, 1.3.99.-), encoded by ACADVL or ACADL or ACADM or ACAD9. PMID 8973539, 10407780, 11356167.
- H2O + trans,cis,cis-2,7,10-hexadecatrienoyl-CoA → (3S)-3-hydroxy-cis,cis-palmito-7,10-dienoyl-CoA in the mitochondria. MAR03281 (EC 4.2.1.17), encoded by HADHA and EHHADH and ECHS1. PMID 9920399, 9568246, 7923814, 10407780, 7775433, 10407780.
- (3S)-3-hydroxy-cis,cis-palmito-7,10-dienoyl-CoA + NAD+ → 3-oxo-cis,cis-7,10-hexadecadienoyl-CoA + H+ + NADH in the mitochondria. MAR03282 (EC 1.1.1.35, 1.1.1.211), encoded by HSD17B10 and HADHA and HADH. PMID 10407780, 7775433.
- 3-oxo-cis,cis-7,10-hexadecadienoyl-CoA + CoA → acetyl-CoA + cis,cis-myristo-5,8-dienoyl-CoA in the mitochondria. MAR03283 (EC 2.3.1.16, 1.1.1.211), encoded by HADHA and HADHB and ACAA2. PMID 10407780, 9568246, 7923814, 9920399, 7775433, 10407780.
- cis,cis-myristo-5,8-dienoyl-CoA + FAD → FADH2 + trans-2-cis,cis-5,8-tetradecatrienoyl-CoA in the mitochondria. MAR03284 (EC 1.3.8.7, 1.3.8.8, 1.3.8.9, 1.3.99.-), encoded by ACADVL or ACADL or ACADM or ACAD9. PMID 8973539, 10407780, 11356167. Closed in the default model.
- H2O + trans-2-cis,cis-5,8-tetradecatrienoyl-CoA → 3(S)-hydroxy-(5Z,8Z)-tetradecadienoyl-CoA in the mitochondria. MAR03285 (EC 4.2.1.17), encoded by HADHA and EHHADH and ECHS1.
- 3(S)-hydroxy-(5Z,8Z)-tetradecadienoyl-CoA + NAD+ → 3-oxo-cis,cis-5,8-tetradecadienoyl-CoA + H+ + NADH in the mitochondria. MAR03286 (EC 1.1.1.35, 1.1.1.211), encoded by HSD17B10 and HADHA and HADH.
- 3-oxo-cis,cis-5,8-tetradecadienoyl-CoA + CoA → acetyl-CoA + cis,cis-3,6-dodecadienoyl-CoA in the mitochondria. MAR03287 (EC 2.3.1.16, 1.1.1.211), encoded by HADHA and HADHB and ACAA2.
- cis,cis-3,6-dodecadienoyl-CoA → trans,cis-lauro-2,6-dienoyl-CoA in the mitochondria. MAR03288 (EC 5.3.3.8, 5.3.3.-), encoded by ECH1 or ECI1 or ECI2 or EHHADH. PMID 10407780. KEGG R04756; MetaNetX MNXR109096.
- H2O + trans,cis-lauro-2,6-dienoyl-CoA → (3S)-3-hydroxydodec-cis-6-enoyl-CoA in the mitochondria. MAR03290 (EC 4.2.1.17), encoded by HADHA and EHHADH and ECHS1. PMID 9920399, 10407780, 7923814, 9568246. MetaNetX MNXR125225.
- (3S)-3-hydroxydodec-cis-6-enoyl-CoA + NAD+ → 3-oxolaur-6-cis-enoyl-CoA + H+ + NADH in the mitochondria. MAR03292 (EC 1.1.1.35, 1.1.1.211), encoded by HSD17B10 and HADHA and HADH.
- 3-oxolaur-6-cis-enoyl-CoA + CoA → 4-cis-decenoyl-CoA + acetyl-CoA in the mitochondria. MAR03293 (EC 2.3.1.16, 1.1.1.211), encoded by HADHA and HADHB and ACAA2. PMID 7923814, 9920399, 10407780, 9568246.
- 4-cis-decenoyl-CoA + FAD → 2-trans-4-cis-decadienoyl-CoA + FADH2 in the mitochondria. MAR03294 (EC 1.3.8.7, 1.3.8.8, 1.3.8.9, 1.3.99.-), encoded by ACADVL or ACADL or ACADM or ACAD9. PMID 8973539, 10407780, 11356167. Closed in the default model.
- 2-trans-4-cis-decadienoyl-CoA + H+ + NADH → NAD+ + trans-3-decenoyl-CoA in the mitochondria. MAR03296 (EC 1.3.1.34), encoded by DECR1 or DECR2. PMID 7775433, 11356164. MetaNetX MNXR124610. Closed in the default model.
- (2E)-decenoyl-CoA ⇌ trans-3-decenoyl-CoA in the mitochondria. MAR03298 (EC 5.3.3.8), encoded by ECI1 or ECI2. PMID 11356164, 7775433. MetaNetX MNXR118942.

Subsystem: Beta oxidation of di-unsaturated fatty acids (n-6) (mitochondrial)